Organism: Saccharomyces cerevisiae S288C
Source: YMDB

## Proteins
Probable 1-acyl-sn-glycerol-3-phosphate acyltransferase (SLC1, YDL052C, P33333); Glycerol-3-phosphate O-acyltransferase 1 (GPT1, YBL011W, P32784); Glycerol-3-phosphate O-acyltransferase 2 (GPT2, YKR067W, P36148); Lysophospholipid acyltransferase (ALE1, YOR175C, Q08548); CDP-diacylglycerol--glycerol-3-phosphate 3-phosphatidyltransferase (PGS1, YCL004W, P25578); Phosphatidate cytidylyltransferase (CDS1, YBR029C, P38221); Cardiolipin synthase (CRD1, YDL142C, Q07560); Lipase 5 (TGL5, YOR081C, Q12043); Lipase 4 (TGL4, YKR089C, P36165); Phosphatidylglycerophosphatase GEP4, mitochondrial (GEP4, YHR100C, P38812); Taz1p (N1NWI7); Cld1p (N1P9W4); Mitochondrial distribution and morphology protein 35 (MDM35, YKL053C-A, O60200); Mitochondrial distribution and morphology protein 10 (MDM10, YAL010C, P18409); Maintenance of mitochondrial morphology protein 1 (MMM1, YLL006W, P41800); Mitochondrial distribution and morphology protein 34 (MDM34, YGL219C, P53083); Phosphatidate cytidylyltransferase, mitochondrial (TAM41, YGR046W, P53230); Protein UPS1, mitochondrial (UPS1, YLR193C, Q05776); Lysophosphatidic acid:oleoyl-CoA acyltransferase 1 (LOA1, YPR139C, Q06508); Mitochondrial distribution and morphology protein 12 (MDM12, YOL009C, Q92328)

## Metabolites
Coenzyme A; Glycerol 3-phosphate; Pyrophosphate; LPA(16:0/0:0); Cytidine triphosphate; Palmityl-CoA; Dihydroxyacetone phosphate; Cytidine monophosphate; NADPH; NADP; hexadec-2-enoyl-CoA; palmitoyl-CoA; hydron; water; phosphate; PA(16:0/16:1(9Z)); CL(10:0/14:0/24:1(11Z)/24:1(9Z)); 1-MLCL(0:0/16:0/16:0/16:0); 2-MLCL(16:0/16:0/16:0/0:0); CDP-DG(10:0/14:0); CDP-DG(24:1(11Z)/24:1(9Z)); PA(10:0/14:0); PGP(16:0/16:0); PG(16:0/16:0); Glycerone phosphate

## Reactions of these enzymes among the pathway's metabolites
1. PA(10:0/14:0) + Hydrogen Ion + Cytidine triphosphate => Pyrophosphate + CDP-DG(10:0/14:0); enzyme: Phosphatidate cytidylyltransferase (CDS1), Phosphatidate cytidylyltransferase, mitochondrial (TAM41)
2. CDP-DG(10:0/14:0) + Glycerol 3-phosphate => PGP(16:0/16:0) + Hydrogen Ion + Cytidine monophosphate; enzyme: CDP-diacylglycerol--glycerol-3-phosphate 3-phosphatidyltransferase (PGS1)
3. PGP(16:0/16:0) + water => phosphate + PG(16:0/16:0); enzyme: Phosphatidylglycerophosphatase GEP4, mitochondrial (GEP4)
4. PG(16:0/16:0) + CDP-DG(24:1(11Z)/24:1(9Z)) => Cytidine monophosphate + Hydrogen Ion + CL(10:0/14:0/24:1(11Z)/24:1(9Z)); enzyme: Cardiolipin synthase (CRD1)
5. CL(10:0/14:0/24:1(11Z)/24:1(9Z)) => 1-MLCL(0:0/16:0/16:0/16:0); enzyme: Cld1p (N1P9W4)
6. 2-MLCL(16:0/16:0/16:0/0:0) => CL(10:0/14:0/24:1(11Z)/24:1(9Z)); enzyme: Taz1p (N1NWI7)

Pathway: Cardiolipin Biosynthesis CL(10:0/14:0/24:1(11Z)/24:1(9Z)) (PW004267)